AGORA2 Acinetobacter baumannii IS 251: Histidine metabolism
Organism: Acinetobacter baumannii IS 251
17 reactions and 22 genes.

1. ATP phosphoribosyltransferase (ATPPRT), EC 2.4.2.17
   ATP + 5-Phospho-alpha-D-ribose 1-diphosphate => Diphosphate + 1-(5-Phosphoribosyl)-ATP  (cytosol)
   Genes: 903906.3.657_2.peg

2. phosphoribosyl-ATP pyrophosphatase (PRATPP), EC 3.6.1.31
   Water + 1-(5-Phosphoribosyl)-ATP => proton + Diphosphate + 1-(5-Phosphoribosyl)-AMP  (cytosol)
   Genes: 903906.3.3602_5_4.peg

3. phosphoribosyl-AMP cyclohydrolase (PRAMPC), EC 3.5.4.19
   Water + 1-(5-Phosphoribosyl)-AMP => 1-(5-Phosphoribosyl)-5-[(5-phosphoribosylamino)methylideneamino]imidazole-4-carboxamide  (cytosol)
   Genes: 903906.3.3602_5_4.peg

4. 1-(5-phosphoribosyl)-5-[(5-phosphoribosylamino)methylideneamino)imidazole-4-carboxamide isomerase (PRMICI), EC 5.3.1.16
   1-(5-Phosphoribosyl)-5-[(5-phosphoribosylamino)methylideneamino]imidazole-4-carboxamide <=> 5-[(5-phospho-1-deoxyribulos-1-ylamino)methylideneamino]-1-(5-phosphoribosyl)imidazole-4-carboxamide  (cytosol)
   Genes: 903906.3.2307_6.peg

5. Imidazole-glycerol-3-phosphate synthase (IG3PS), EC 2.4.2.-
   L-glutamine + 5-[(5-phospho-1-deoxyribulos-1-ylamino)methylideneamino]-1-(5-phosphoribosyl)imidazole-4-carboxamide => 5-Amino-1-(5-Phospho-D-ribosyl)imidazole-4-carboxamide + D-erythro-1-(Imidazol-4-yl)glycerol 3-phosphate + L-glutamate + proton  (cytosol)
   Genes: 903906.3.2304_7.peg

6. imidazoleglycerol-phosphate dehydratase (IGPDH), EC 4.2.1.19
   D-erythro-1-(Imidazol-4-yl)glycerol 3-phosphate => Water + 3-(Imidazol-4-yl)-2-oxopropyl phosphate  (cytosol)
   Genes: 903906.3.2303_8.peg

7. Histidinol-phosphate aminotransferase (EC 2.6.1.9) (HSTPTr)
   2-Oxoglutarate + L-Histidinol phosphate <=> L-glutamate + 3-(Imidazol-4-yl)-2-oxopropyl phosphate  (cytosol)
   Genes: 903906.3.3530_9.peg

8. histidinol-phosphatase (HISTP), EC 3.1.3.15
   Water + L-Histidinol phosphate => L-Histidinol + hydrogenphosphate  (cytosol)

9. histidinol dehydrogenase (HISTD), EC 1.1.1.23
   Water + L-Histidinol + 2 Nicotinamide adenine dinucleotide => 3 proton + L-histidine + 2 Nicotinamide adenine dinucleotide - reduced  (cytosol)
   Genes: 903906.3.3531_15.peg

10. Histidase (HISD), EC 4.3.1.3
   L-histidine => Ammonium + Urocanate  (cytosol)
   Genes: ACINIS251_RS16760

11. Urocanase (URCN), EC 4.2.1.49
   Water + Urocanate => 4-Imidazolone-5-propanoate  (cytosol)
   Genes: ACINIS251_RS16765

12. Imidazolonepropionase (IZPN), EC 3.5.2.7
   4-Imidazolone-5-propanoate + Water => N-Formimidoyl-L-glutamate + proton  (cytosol)
   Genes: ACINIS251_RS16750

13. formimidoylglutamase (FGLU), EC 3.5.3.8
   N-Formimidoyl-L-glutamate + Water + proton => Formamide + L-glutamate  (cytosol)
   Genes: ACINIS251_RS16745

14. L-histidinol:NAD+ oxidoreductase (HISTDOX)
   L-Histidinol + Nicotinamide adenine dinucleotide <=> proton + L-Histidinal + Nicotinamide adenine dinucleotide - reduced  (cytosol)
   Genes: ACINIS251_RS22010

15. L-histidinal:NAD+ oxidoreductase (HISTLOX)
   Water + L-Histidinal + Nicotinamide adenine dinucleotide => 2 proton + L-histidine + Nicotinamide adenine dinucleotide - reduced  (cytosol)
   Genes: ACINIS251_RS22010

16. Imidazole Acetaldeyde Dehydrogenase (IMACTD), EC 1.2.1.3
   Water + imidazole-4-acetaldehyde + Nicotinamide adenine dinucleotide => 2 proton + imidazol-4-ylacetate + Nicotinamide adenine dinucleotide - reduced  (cytosol)
   Genes: ACINIS251_RS14170 or ACINIS251_RS14365 or ACINIS251_RS05360 or ACINIS251_RS08150 or ACINIS251_RS08820 or ACINIS251_RS22880 or ACINIS251_RS06870

17. iad[c] amidohydrolase (INHINDH), EC 3.5.1.4
   Water + Indole-3-acetamide => indole-3-acetate + Ammonium  (cytosol)
   Genes: ACINIS251_RS05950 or ACINIS251_RS14490 or ACINIS251_RS20165